Novobiocin biosynthesis in Gallionella capsiferriformans (strain ES-2)
Subsystem of Path2Models BMID000000141931, a genome-scale metabolic model of Gallionella capsiferriformans (strain ES-2). It holds 2 reactions and 5 genes.
The model assigns no subsystems; reactions are grouped by the KEGG pathway of their KEGG reaction, so a group may be only a fragment of its pathway. Arrows are two-way because the pipeline did not curate directions.

1. L-tyrosine:2-oxoglutarate aminotransferase (MNXR32524_i), EC 2.6.1.1, 2.6.1.5, 2.6.1.57, 2.6.1.9
   2-oxoglutarate + L-tyrosine zwitterion ⇌ 3-(4-hydroxyphenyl)pyruvate + L-glutamate  (intracellular)
   Genes: Galf_2171 or Galf_0433 or Galf_1141

2. Prephenate:NAD+ oxidoreductase(decarboxylating) (MNXR4402_i), EC 1.3.1.12, 1.3.1.43, 1.3.1.52
   prephenate + NAD(+) ⇌ NADH(2-) + CO(2) + 3-(4-hydroxyphenyl)pyruvate  (intracellular)
   Genes: Galf_1144 or MetaCyc_GHXI_1170_MONOMER

Genes: Galf_2171, Galf_0433, Galf_1141, Galf_1144, MetaCyc_GHXI_1170_MONOMER